Cardiolipin Biosynthesis CL(18:1(9Z)/22:5(7Z,10Z,13Z,16Z,19Z)/22:5(4Z,7Z,10Z,13Z,16Z)/22:6(4Z,7Z,10Z,13Z,16Z,19Z)) (SMP0071117, PW072133)

Organism: Mus musculus
Category: Metabolic

Summary
Cardiolipin (CL) is an important component of the inner mitochondrial membrane where it constitutes about 20% of the total lipid composition. It is essential for the optimal function of numerous enzymes that are involved in mitochondrial energy metabolism (Wikipedia). Cardiolipin biosynthesis occurs mainly in the mitochondria, but there also exists an alternative synthesis route for CDP-diacylglycerol that takes place in the endoplasmic reticulum. This second route may supplement this pathway. All membrane-localized enzymes are coloured dark green in the image. First, dihydroxyacetone phosphate (or glycerone phosphate) from glycolysis is used by the cytosolic enzyme glycerol-3-phosphate dehydrogenase [NAD(+)] to synthesize sn-glycerol 3-phosphate. Second, the mitochondrial outer membrane enzyme glycerol-3-phosphate acyltransferase esterifies an acyl-group to the sn-1 position of sn-glycerol 3-phosphate to form 1-acyl-sn-glycerol 3-phosphate (lysophosphatidic acid or LPA). Third, the enzyme 1-acyl-sn-glycerol-3-phosphate acyltransferase converts LPA into phosphatidic acid (PA or 1,2-diacyl-sn-glycerol 3-phosphate) by esterifying an acyl-group to the sn-2 position of the glycerol backbone. PA is then transferred to the inner mitochondrial membrane to continue cardiolipin synthesis. Fourth, magnesium-dependent phosphatidate cytidylyltransferase catalyzes the conversion of PA into CDP-diacylglycerol. Fifth, CDP-diacylglycerol--glycerol-3-phosphate 3-phosphatidyltransferase synthesizes phosphatidylglycerophosphate (PGP). Sixth, phosphatidylglycerophosphatase and protein-tyrosine phosphatase dephosphorylates PGP to form phosphatidylglycerol (PG). Last, cardiolipin synthase catalyzes the synthesis of cardiolipin by transferring a phosphatidyl group from a second CDP-diacylglycerol to PG. It requires a divalent metal cation cofactor.

Proteins
Glycerol-3-phosphate acyltransferase 1, mitochondrial (Gpam, Q61586); Phosphatidylglycerophosphatase and protein-tyrosine phosphatase 1 (Ptpmt1, Q66GT5); CDP-diacylglycerol--glycerol-3-phosphate 3-phosphatidyltransferase, mitochondrial (Pgs1, Q8BHF7); Phosphatidate cytidylyltransferase 2 (Cds2, Q99L43); 1-acyl-sn-glycerol-3-phosphate acyltransferase epsilon (Agpat5, Q9D1E8); Cardiolipin synthase (CMP-forming) (Crls1, Q80ZM8); Glycerol-3-phosphate dehydrogenase [NAD(+)], cytoplasmic (Gpd1, P13707)

Metabolites
CDP-DG(18:1(9Z)/22:5(7Z,10Z,13Z,16Z,19Z)); CDP-DG(22:5(4Z,7Z,10Z,13Z,16Z)/22:6(4Z,7Z,10Z,13Z,16Z,19Z)); CL(18:1(9Z)/22:5(7Z,10Z,13Z,16Z,19Z)/22:5(4Z,7Z,10Z,13Z,16Z)/22:6(4Z,7Z,10Z,13Z,16Z,19Z)); Clupanodonoyl-CoA; Coenzyme A; Cytidine monophosphate; Cytidine triphosphate; Dihydroxyacetone phosphate; Glycerol 3-phosphate; Hydrogen Ion; LPA(18:1(9Z)/0:0); NAD; NADH; Oleoyl-CoA; PA(18:1(9Z)/22:5(7Z,10Z,13Z,16Z,19Z)); PG(18:1(9Z)/22:5(7Z,10Z,13Z,16Z,19Z)); PGP(18:1(9Z)/22:5(7Z,10Z,13Z,16Z,19Z)); Phosphate; Pyrophosphate; Water

Steps
1. NADH + Dihydroxyacetone phosphate + Hydrogen Ion => NAD + Glycerol 3-phosphate; enzyme: Glycerol-3-phosphate dehydrogenase [NAD(+)], cytoplasmic (Gpd1)
2. Oleoyl-CoA + Glycerol 3-phosphate => Coenzyme A + LPA(18:1(9Z)/0:0); enzyme: Glycerol-3-phosphate acyltransferase 1, mitochondrial (Gpam)
3. Clupanodonoyl-CoA + LPA(18:1(9Z)/0:0) => Coenzyme A + PA(18:1(9Z)/22:5(7Z,10Z,13Z,16Z,19Z)); enzyme: 1-acyl-sn-glycerol-3-phosphate acyltransferase epsilon (Agpat5)
4. Transport: PA(18:1(9Z)/22:5(7Z,10Z,13Z,16Z,19Z)) [Mitochondrial Outer Membrane] => PA(18:1(9Z)/22:5(7Z,10Z,13Z,16Z,19Z)) [Mitochondrial Inner Membrane]
5. Cytidine triphosphate + PA(18:1(9Z)/22:5(7Z,10Z,13Z,16Z,19Z)) => CDP-DG(18:1(9Z)/22:5(7Z,10Z,13Z,16Z,19Z)) + Pyrophosphate; enzyme: Phosphatidate cytidylyltransferase 2 (Cds2); EC 2.7.7.41
6. CDP-DG(18:1(9Z)/22:5(7Z,10Z,13Z,16Z,19Z)) + Glycerol 3-phosphate => Cytidine monophosphate + PGP(18:1(9Z)/22:5(7Z,10Z,13Z,16Z,19Z)); enzyme: CDP-diacylglycerol--glycerol-3-phosphate 3-phosphatidyltransferase, mitochondrial (Pgs1); EC 2.7.8.5
7. Water + PGP(18:1(9Z)/22:5(7Z,10Z,13Z,16Z,19Z)) => PG(18:1(9Z)/22:5(7Z,10Z,13Z,16Z,19Z)) + Phosphate; enzyme: Phosphatidylglycerophosphatase and protein-tyrosine phosphatase 1 (Ptpmt1)
8. PG(18:1(9Z)/22:5(7Z,10Z,13Z,16Z,19Z)) + CDP-DG(22:5(4Z,7Z,10Z,13Z,16Z)/22:6(4Z,7Z,10Z,13Z,16Z,19Z)) => Cytidine monophosphate + CL(18:1(9Z)/22:5(7Z,10Z,13Z,16Z,19Z)/22:5(4Z,7Z,10Z,13Z,16Z)/22:6(4Z,7Z,10Z,13Z,16Z,19Z)); enzyme: Cardiolipin synthase (CMP-forming) (Crls1)

Linked pathways
Glycolysis via Dihydroxyacetone phosphate